# Lipopolysaccharide biosynthesis - Escherichia coli K-12 DH10B
KEGG pathway ecd00540
Organism: Escherichia coli K-12 DH10B (Prokaryotes > Bacteria > Enterobacteria > Escherichia)
Derived from the reference map by orthology, which does not show that the pathway is active here.
Class: Metabolism > Glycan biosynthesis and metabolism

[KDO2-lipid A biosynthesis, Raetz pathway, LpxL-LpxM type (module M00060, complete in this genome)]
(1) UDP-N-acetyl-alpha-D-glucosamine => UDP-3-O-(3-hydroxytetradecanoyl)-N-acetylglucosamine. (3R)-3-Hydroxytetradecanoyl-[acyl-carrier protein] + UDP-N-acetyl-alpha-D-glucosamine <=> Acyl-carrier protein + UDP-3-O-(3-hydroxytetradecanoyl)-N-acetylglucosamine (R04567, EC 2.3.1.129). Catalysed by UDP-N-acetylglucosamine acyltransferase: lpxA (ECDH10B_0161).
(2) UDP-3-O-(3-hydroxytetradecanoyl)-N-acetylglucosamine => UDP-3-O-(3-hydroxytetradecanoyl)-D-glucosamine. UDP-3-O-(3-hydroxytetradecanoyl)-N-acetylglucosamine + H2O <=> UDP-3-O-(3-hydroxytetradecanoyl)-D-glucosamine + Acetate (R04587, EC 3.5.1.108). Catalysed by UDP-3-O-[3-hydroxymyristoyl] N-acetylglucosamine deacetylase: lpxC (ECDH10B_0078).
(3) UDP-3-O-(3-hydroxytetradecanoyl)-D-glucosamine => UDP-2,3-bis(3-hydroxytetradecanoyl)glucosamine. UDP-3-O-(3-hydroxytetradecanoyl)-D-glucosamine + (3R)-3-Hydroxytetradecanoyl-[acyl-carrier protein] <=> UDP-2,3-bis(3-hydroxytetradecanoyl)glucosamine + Acyl-carrier protein (R04550, EC 2.3.1.191). Catalysed by UDP-3-O-[3-hydroxymyristoyl] glucosamine N-acyltransferase: lpxD (ECDH10B_0159).
(4) UDP-2,3-bis(3-hydroxytetradecanoyl)glucosamine => Lipid X. UDP-2,3-bis(3-hydroxytetradecanoyl)glucosamine + H2O <=> UMP + Lipid X (R04549, EC 3.6.1.54). Catalysed by UDP-2,3-diacylglucosamine hydrolase: lpxH (ECDH10B_0480).
(5) UDP-2,3-bis(3-hydroxytetradecanoyl)glucosamine + Lipid X => Lipid A disaccharide. UDP-2,3-bis(3-hydroxytetradecanoyl)glucosamine + Lipid X <=> UDP + Lipid A disaccharide (R04606, EC 2.4.1.182). Catalysed by lipid-A-disaccharide synthase: lpxB (ECDH10B_0162).
(6) Lipid A disaccharide => 2,3,2'3'-Tetrakis(3-hydroxytetradecanoyl)-D-glucosaminyl-1,6-beta-D-glucosamine 1,4'-bisphosphate. ATP + Lipid A disaccharide <=> ADP + 2,3,2'3'-Tetrakis(3-hydroxytetradecanoyl)-D-glucosaminyl-1,6-beta-D-glucosamine 1,4'-bisphosphate (R04657, EC 2.7.1.130). Catalysed by tetraacyldisaccharide 4'-kinase: lpxK (ECDH10B_0985).
(7) 2,3,2'3'-Tetrakis(3-hydroxytetradecanoyl)-D-glucosaminyl-1,6-beta-D-glucosamine 1,4'-bisphosphate => 3-Deoxy-D-manno-octulosonyl-lipid IV(A). 2,3,2'3'-Tetrakis(3-hydroxytetradecanoyl)-D-glucosaminyl-1,6-beta-D-glucosamine 1,4'-bisphosphate + CMP-3-deoxy-D-manno-octulosonate <=> 3-Deoxy-D-manno-octulosonyl-lipid IV(A) + CMP (R04658, EC 2.4.99.12). Catalysed by 3-deoxy-D-manno-octulosonic-acid transferase: kdtA (ECDH10B_3815).
(8) 3-Deoxy-D-manno-octulosonyl-lipid IV(A) => KDO2-lipid IVA. 3-Deoxy-D-manno-octulosonyl-lipid IV(A) + CMP-3-deoxy-D-manno-octulosonate <=> KDO2-lipid IVA + CMP (R05074, EC 2.4.99.13). Catalysed by 3-deoxy-D-manno-octulosonic-acid transferase: kdtA.
(9) KDO2-lipid IVA => Lauroyl-KDO2-lipid IV(A). Dodecanoyl-[acyl-carrier protein] + KDO2-lipid IVA <=> Lauroyl-KDO2-lipid IV(A) + Acyl-carrier protein (R05146, EC 2.3.1.241). Catalysed by Kdo2-lipid IVA lauroyltransferase/acyltransferase: lpxL (ECDH10B_1125).
(10) Lauroyl-KDO2-lipid IV(A) => KDO2-lipid A. Tetradecanoyl-[acp] + Lauroyl-KDO2-lipid IV(A) <=> KDO2-lipid A + Acyl-carrier protein (R05075, EC 2.3.1.243). Catalysed by lauroyl-Kdo2-lipid IVA myristoyltransferase: lpxM (ECDH10B_1996).

[Further reactions]
  1-Dephospho-KDO2-lipid A => 1-PEtN-KDO2-lipid A. Phosphatidylethanolamine + 1-Dephospho-KDO2-lipid A <=> Diacylglycerol + 1-PEtN-KDO2-lipid A (R12202, EC 2.7.8.43). Catalysed by lipid A ethanolaminephosphotransferase: eptA (ECDH10B_4306).
  Undecaprenyl phosphate alpha-L-Ara4N + 2,3,2'3'-Tetrakis(3-hydroxytetradecanoyl)-D-glucosaminyl-1,6-beta-D-glucosamine 1,4'-bisphosphate => Lipid IIA. Undecaprenyl phosphate alpha-L-Ara4N + 2,3,2'3'-Tetrakis(3-hydroxytetradecanoyl)-D-glucosaminyl-1,6-beta-D-glucosamine 1,4'-bisphosphate <=> Lipid IIA + di-trans,poly-cis-Undecaprenyl phosphate (R09773, EC 2.4.2.43). Catalysed by 4-amino-4-deoxy-L-arabinose transferase: arnT (ECDH10B_2417).
  Lipid IIA => Lipid IIB. Palmitoylphosphatidylcholine + Lipid IIA <=> 2-Acyl-sn-glycero-3-phosphocholine + Lipid IIB (R12206, EC 2.3.1.251). Catalysed by lipid IVA palmitoyltransferase: crcA (ECDH10B_0582), crcA (ECDH10B_0690).
  2,3,2'3'-Tetrakis(3-hydroxytetradecanoyl)-D-glucosaminyl-1,6-beta-D-glucosamine 1,4'-bisphosphate => Lipid IVB. Palmitoylphosphatidylcholine + 2,3,2'3'-Tetrakis(3-hydroxytetradecanoyl)-D-glucosaminyl-1,6-beta-D-glucosamine 1,4'-bisphosphate <=> 2-Acyl-sn-glycero-3-phosphocholine + Lipid IVB (R12187, EC 2.3.1.251). Catalysed by lipid IVA palmitoyltransferase: crcA.
  Undecaprenyl phosphate alpha-L-Ara4N + Lipid IVB => Lipid IIB. Undecaprenyl phosphate alpha-L-Ara4N + Lipid IVB <=> Lipid IIB + di-trans,poly-cis-Undecaprenyl phosphate (R12207, EC 2.4.2.43). Catalysed by 4-amino-4-deoxy-L-arabinose transferase: arnT.
  Deacyl-lipid IVA => Deacyl-lipid IVB. Palmitoylphosphatidylcholine + Deacyl-lipid IVA <=> 2-Acyl-sn-glycero-3-phosphocholine + Deacyl-lipid IVB (R12200, EC 2.3.1.251). Catalysed by lipid IVA palmitoyltransferase: crcA.
  KDO2-lipid IVA => (9Z)-Hexadec-9-enoyl-KDO2-lipid IV(A). Hexadecenoyl-[acyl-carrier protein] + KDO2-lipid IVA <=> (9Z)-Hexadec-9-enoyl-KDO2-lipid IV(A) + Acyl-carrier protein (R10906, EC 2.3.1.242). Catalysed by KDO2-lipid IV(A) palmitoleoyltransferase: lpxP (ECDH10B_2543).
  (9Z)-Hexadec-9-enoyl-KDO2-lipid IV(A) => Palmitoleoyl-myristoyl-KDO2-lipid A. Tetradecanoyl-[acp] + (9Z)-Hexadec-9-enoyl-KDO2-lipid IV(A) <=> Palmitoleoyl-myristoyl-KDO2-lipid A + Acyl-carrier protein (R12197, EC 2.3.1.243). Catalysed by lauroyl-Kdo2-lipid IVA myristoyltransferase: lpxM.
  Undecaprenyl phosphate alpha-L-Ara4N + KDO2-lipid A => alpha-Kdo-(2->4)-alpha-Kdo-(2->6)-[4-P-L-Ara4N]-lipid A. KDO2-lipid A + Undecaprenyl phosphate alpha-L-Ara4N <=> alpha-Kdo-(2->4)-alpha-Kdo-(2->6)-[4-P-L-Ara4N]-lipid A + di-trans,poly-cis-Undecaprenyl phosphate (R09781, EC 2.4.2.43). Catalysed by 4-amino-4-deoxy-L-arabinose transferase: arnT.
  KDO2-lipid A => KDO2-lipid A 1-diphosphate. di-trans,poly-cis-Undecaprenyl diphosphate + KDO2-lipid A <=> di-trans,poly-cis-Undecaprenyl phosphate + KDO2-lipid A 1-diphosphate (R11186, EC 2.7.4.29). Catalysed by Kdo2-lipid A phosphotransferase: yeiU (ECDH10B_2332).
  KDO2-lipid A => PEtN-KDO2-lipid A. Phosphatidylethanolamine + KDO2-lipid A <=> 1,2-Diacyl-sn-glycerol + PEtN-KDO2-lipid A (R11204, EC 2.7.8.42). Catalysed by KDO II ethanolaminephosphotransferase: eptB (ECDH10B_3725).
  KDO2-lipid A => KDO2-lipid A 1-(2-aminoethyl diphosphate). Phosphatidylethanolamine + KDO2-lipid A <=> Diacylglycerol + KDO2-lipid A 1-(2-aminoethyl diphosphate) (R11555, EC 2.7.8.43). Catalysed by lipid A ethanolaminephosphotransferase: eptA.
  KDO2-lipid A 1-(2-aminoethyl diphosphate) => KDO2-lipid A 1,4'-bis(2-aminoethyl diphosphate). Phosphatidylethanolamine + KDO2-lipid A 1-(2-aminoethyl diphosphate) <=> Diacylglycerol + KDO2-lipid A 1,4'-bis(2-aminoethyl diphosphate) (R11557, EC 2.7.8.43). Catalysed by lipid A ethanolaminephosphotransferase: eptA.
  KDO2-lipid A => C16-KDO2-lipid A. Palmitoylphosphatidylcholine + KDO2-lipid A <=> 2-Acyl-sn-glycero-3-phosphocholine + C16-KDO2-lipid A (R12211, EC 2.3.1.251). Catalysed by lipid IVA palmitoyltransferase: crcA.
  Octadecanoyl-[acyl-carrier protein] + H. pylori KDO2-lipid IVA <=> Stearoyl-KDO2-lipid IVA + Acyl-carrier protein (R12193, EC 2.3.1.-). Catalysed by Kdo2-lipid IVA lauroyltransferase/acyltransferase: lpxL.
  3-Deoxy-D-manno-octulosonyl-lipid IV(A) + CMP-3-deoxy-D-manno-octulosonate <=> Di[3-deoxy-D-manno-octulosonyl]-lipid IV(A) + CMP (R06285, EC 2.4.99.13). Catalysed by 3-deoxy-D-manno-octulosonic-acid transferase: kdtA.

[Other genes on the map]
  rfaC (ECDH10B_3803): ADP-heptose:LPS heptosyl transferase I [K02841; EC 2.4.99.23]
  rfaF (ECDH10B_3802): ADP-heptose:LPS heptosyltransferase II [K02843; EC 2.4.99.24]
  rfaP (ECDH10B_3812): kinase that phosphorylates core heptose of lipopolysaccharide [K02848; EC 2.7.1.235]
  yijP (ECDH10B_4143): conserved inner membrane protein [K19353; EC 2.7.8.-]
  rfaQ (ECDH10B_3814): lipopolysaccharide core biosynthesis protein [K02849; EC 2.4.99.25]
  yibD (ECDH10B_3797): predicted glycosyl transferase [K19354; EC 2.4.1.-]
  rfaY (ECDH10B_3807): lipopolysaccharide core biosynthesis protein [K02850; EC 2.7.1.-]
  rfaZ (ECDH10B_3806): lipopolysaccharide core biosynthesis protein [K12981; EC 2.4.99.-]
  rfaS (ECDH10B_3811): lipopolysaccharide core biosynthesis protein [K12986; EC 2.4.1.-]
  rfaG (ECDH10B_3813): glucosyltransferase I [K02844; EC 2.4.1.-]
  rfaB (ECDH10B_3810): UDP-D-galactose:(glucosyl)lipopolysaccharide-1,6-D-galactosyltransferase [K02840; EC 2.4.1.-]
  rfaI (ECDH10B_3809): UDP-D-galactose:(glucosyl)lipopolysaccharide-alpha-1,3-D-galactosyltransferase [K03275; EC 2.4.1.-]
  rfaJ (ECDH10B_3808): UDP-D-glucose:(galactosyl)lipopolysaccharide glucosyltransferase [K03276; EC 2.4.1.-]
  rfaK (ECDH10B_3805): lipopolysaccharide core biosynthesis [K03277; EC 2.4.-.-]
  rfaL (ECDH10B_3804): O-antigen ligase [K02847; EC 2.4.99.26]

[Modules complete in this genome]
  KDO2-lipid A biosynthesis, Raetz pathway, LpxL-LpxM type (M00060)
